AGORA2 Shigella flexneri K 315: Butanoate metabolism
Organism: Shigella flexneri K 315
5 reactions and 5 genes.

reaction | equation | compartment | EC | gene rule | PMID
(S)-3-Hydroxybutanoyl-coa[c] 3-epimerase | (S)-3-hydroxybutanoyl-CoA(4-) <=> (R)-3-hydroxybutanoyl-CoA(4-) | cytosol | 5.1.2.3 | BE26_RS13870 | -
acyl-CoA dehydrogenase (butanoyl-CoA) | crotonoyl-CoA(4-) + H+ + NADH <=> Butanoyl-CoA + NAD+ | cytosol | 1.3.8.1 | BE26_RS01130 | -
(R)-3-Hydroxybutanoate:NAD+ oxidoreductase | (R)-3-hydroxybutyrate + NAD+ <=> Acetoacetate + H+ + NADH | cytosol | 1.1.1.30 | BE26_RS18175 | -
malate decarboxylating oxidoreductase (decarboxylating) | D-Malate + NAD+ => CO2 + NADH + Pyruvate | cytosol | 1.1.1.83 | BE26_RS08140 and BE26_RS08140 | -
succinate-semialdehyde dehydrogenase (NAD), reversible | H2O + NAD+ + Succinic semialdehyde <=> 2 H+ + NADH + Succinate | cytosol | 1.2.1.16, 1.2.1.24 | BE26_RS09105 | -

Genes: BE26_RS13870, BE26_RS01130, BE26_RS18175, BE26_RS08140, BE26_RS09105